One subsystem of AGORA2 Escherichia coli KTE184, a genome-scale metabolic model of Escherichia coli KTE184, version 2.01: 20 reactions and 42 genes.

- 2-Hydroxy-3-oxoadipate + CO2 ⇌ 2-Oxoglutarate + glyoxylate + H+ in the cytosol. 2-Hydroxy-3-oxoadipate glyoxylate-lyase (carboxylating), encoded by A13E_RS05345.
- 2 glyoxylate + H+ → 2-Hydroxy-3-oxopropanoate + CO2 in the cytosol. glyoxalate carboligase (EC 4.1.1.47), encoded by A13E_RS14200 or WP_001347858.1.
- 3-hydroxypyruvate ⇌ 2-Hydroxy-3-oxopropanoate in the cytosol. hydroxypyruvate isomerase (EC 5.3.1.22), encoded by A13E_RS03080 or A13E_RS14195 or WP_000943584.1.
- 2-Hydroxy-3-oxopropanoate + H+ + NADH → D-glycerate + NAD+ in the cytosol. tartronate semialdehyde reductase irreversible, encoded by (A13E_RS14190 or A13E_RS00705 or WP_001303675.1 or WP_000765854.1) or (A13E_RS14190 or WP_000765854.1 or A13E_RS00705 or WP_001303675.1).
- ATP + D-glycerate → D-Glycerate 2-phosphate + ADP + H+ in the cytosol. Glycerate Kinase (EC 2.7.1.165, 2.7.1.31), encoded by WP_000789751.1 or A13E_RS04440 or A13E_RS08760.
- 2-Hydroxy-3-oxopropanoate + H+ + NADPH ⇌ D-glycerate + NADP+ in the cytosol. tartronate semialdehyde reductase, NADP (EC 1.1.1.60), encoded by (WP_000765854.1 or A13E_RS00705 or WP_001303675.1 or A13E_RS14190) or (WP_001303675.1 or A13E_RS00705 or WP_000765854.1 or A13E_RS14190).
- glyoxylate + H2O + NAD+ → 2 H+ + NADH + oxalate(2-) in the cytosol. Glyoxylate Oxidase, encoded by WP_000183978.1 or WP_000138621.1 or WP_001075690.1 or WP_000115948.1 or WP_000153502.1.
- CoA + H+ + L-malate ⇌ Acetyl-CoA + glyoxylate + H2O in the cytosol. Glyoxylate synthase, reversible (EC 2.3.3.9), encoded by 1181730.3.4597_45.peg or 1181730.3.921_44.peg.
- Formate + NAD+ → CO2 + NADH in the cytosol. Formate Dehydrogenase (EC 1.2.1.2), encoded by A13E_RS09505 or (A13E_RS09515 or A13E_RS09520) or A13E_RS09510 or A13E_RS09380 or (A13E_RS19330 or A13E_RS19335) or A13E_RS19345 or A13E_RS19340 or A13E_RS19325.
- glycolaldehyde + H2O + NAD+ ⇌ glycolate + 2 H+ + NADH in the cytosol. Glycolaldehyde dehydrogenase (EC 1.2.1.21), encoded by A13E_RS09800.
- glycolate + O2 → glyoxylate + Hydrogen peroxide in the cytosol. Glycolate oxidase (EC 1.1.3.15), encoded by WP_000026117.1 or (unknown gene and A13E_RS01400).
- glycolate + Ubiquinone-8 → glyoxylate + Ubiquinol-8 in the cytosol. Glycolate oxidase (EC 1.1.3.15), encoded by A13E_RS01400 and A13E_RS01410 and A13E_RS01405.
- glycolate + Menaquinone 8 → glyoxylate + Menaquinol 8 in the cytosol. Glycolate oxidase (EC 1.1.3.15), encoded by A13E_RS01410 and A13E_RS01400 and A13E_RS01405.
- 2-Demethylmenaquinone 8 + glycolate → 2-Demethylmenaquinol 8 + glyoxylate in the cytosol. Glycolate oxidase (EC 1.1.3.15), encoded by A13E_RS01410 and A13E_RS01400 and A13E_RS01405.
- H+ + (S)-lactaldehyde + NADH ⇌ (S)-propane-1,2-diol + NAD+ in the cytosol. lacaldehyde reductase (S-propane-1,2-diol forming) (EC 1.1.1.77), encoded by (A13E_RS02755 or WP_000013588.1) or (A13E_RS02755 or WP_000013588.1).
- 2-phosphonatoglycolate(3-) + H2O → glycolate + phosphate in the cytosol. Phosphoglycolate Phosphatase (EC 3.1.3.18), encoded by A13E_RS21925 or WP_001031706.1.
- H+ + L-tartrate → CO2 + D-glycerate in the cytosol. (R,R)-tartrate carboxy-lyase (D-glycerate-forming), irreversible, encoded by A13E_RS07995 and A13E_RS07995.
- L-tartrate → H2O + Oxaloacetate in the cytosol. L(+)-tartrate dehydratase (EC 4.2.1.32), encoded by A13E_RS01000 or A13E_RS01005.
- NAD+ + L-tartrate ⇌ H+ + NADH + Oxaloglycolate in the cytosol. tartrate dehydrogenase (EC 1.1.1.93), encoded by (A13E_RS07995 and A13E_RS07995) or A13E_RS07995.
- NAD+ + meso-Tartrate ⇌ H+ + NADH + Oxaloglycolate in the cytosol. meso-Tartaric acid:NAD+ oxidoreductase (EC 1.1.1.93), encoded by (A13E_RS07995 and A13E_RS07995) or A13E_RS07995.

Genes: A13E_RS05345, A13E_RS09505, A13E_RS09515, A13E_RS09520, A13E_RS09510, A13E_RS09380, A13E_RS19330, A13E_RS19335, A13E_RS19345, A13E_RS19340, A13E_RS19325, A13E_RS09800, A13E_RS14200, WP_001347858.1, WP_000183978.1, WP_000138621.1, WP_001075690.1, WP_000115948.1, WP_000153502.1, 1181730.3.4597_45.peg, 1181730.3.921_44.peg, WP_000789751.1, A13E_RS04440, A13E_RS08760, WP_000026117.1, A13E_RS01400, A13E_RS01410, A13E_RS01405, A13E_RS03080, A13E_RS14195, WP_000943584.1, A13E_RS02755, WP_000013588.1, A13E_RS21925, WP_001031706.1, A13E_RS07995, A13E_RS01000, A13E_RS01005, A13E_RS14190, A13E_RS00705, WP_001303675.1, WP_000765854.1

Subsystem: Glyoxylate and dicarboxylate metabolism